FSW8-bin-2 (celawson87/reverseEcology): Pyrimidine metabolism
Organism: an organism or community that the file does not name
30 reactions and 31 genes.
The model file names no subsystems; reactions are grouped by the subsystem or pathway that their identifiers have in BiGG, VMH, KEGG or MetaCyc, so a group may be only a fragment of its pathway.

1. ATP dCDP phosphotransferase, EC 2.7.4.6
   ATP + dCDP <=> ADP + dCTP  (cytosol)
   Genes: FSW8-bin-2_CDS_1933

2. dCTP aminohydrolase, EC 3.5.4.13
   H2O + H+ + dCTP => NH3 + dUTP  (cytosol)
   Genes: FSW8-bin-2_CDS_1370

3. ATP dUDP phosphotransferase, EC 2.7.4.6
   ATP + dUDP <=> ADP + dUTP  (cytosol)
   Genes: FSW8-bin-2_CDS_1933

4. dUTP nucleotidohydrolase, EC 3.6.1.19, 3.6.1.23
   H2O + dUTP => PPi + 2 H+ + dUMP  (cytosol)
   Genes: FSW8-bin-2_CDS_2401 or FSW8-bin-2_CDS_2276

5. ATP:deoxyuridine 5'-phosphotransferase, EC 2.7.1.21
   ATP + Deoxyuridine <=> ADP + H+ + dUMP  (cytosol)
   Genes: FSW8-bin-2_CDS_2273

6. dCTP aminohydrolase (dUMP-forming), EC 3.5.4.30
   2 H2O + dCTP <=> PPi + NH3 + H+ + dUMP  (cytosol)
   Genes: FSW8-bin-2_CDS_1670

7. ATP dUMP phosphotransferase, EC 2.7.4.4, 2.7.4.9
   ATP + H+ + dUMP <=> ADP + dUDP  (cytosol)
   Genes: FSW8-bin-2_CDS_2290

8. Cytosine aminohydrolase, EC 3.5.4.1
   H2O + H+ + Cytosine => NH3 + Uracil  (cytosol)
   Genes: FSW8-bin-2_CDS_1710 or FSW8-bin-2_CDS_372

9. uracil hydro lyase adding D ribose 5 phosphatepseudouridine 5 phosphate forming, EC 3.2.-.-, 4.2.1.70
   Uracil + ribose-5-phosphate => H2O + Pseudouridine 5'-phosphate  (cytosol)
   Genes: (FSW8-bin-2_CDS_1972 and FSW8-bin-2_CDS_2529) or (FSW8-bin-2_CDS_2246 and FSW8-bin-2_CDS_1591)

10. UMP diphosphate phospho alpha D ribosyltransferase, EC 2.4.2.9
   Uracil + PRPP => PPi + H+ + UMP  (cytosol)
   Genes: (FSW8-bin-2_CDS_2298 or FSW8-bin-2_CDS_2140) and FSW8-bin-2_CDS_2298

11. ATP UMP phosphotransferase, EC 2.7.4.14, 2.7.4.22, 2.7.4.4
   ATP + H+ + UMP <=> ADP + UDP  (cytosol)
   Genes: FSW8-bin-2_CDS_2537 or FSW8-bin-2_CDS_2290

12. deoxyuridine:orthophosphate 2-deoxy-D-ribosyltransferase, EC 2.4.2.1, 2.4.2.23, 2.4.2.3
   Phosphate + Deoxyuridine <=> Uracil + deoxyribose-1-phosphate  (cytosol)
   Genes: FSW8-bin-2_CDS_2080 or FSW8-bin-2_CDS_1675

13. thymidine phosphate deoxy alpha D ribosyltransferase, EC 2.4.2.2, 2.4.2.4
   Phosphate + Thymidine <=> Thymine + deoxyribose-1-phosphate  (cytosol)
   Genes: FSW8-bin-2_CDS_1671

14. Orotidine 5 phosphate diphosphate phospho alpha D ribosyl transferase, EC 2.4.2.10
   PRPP + Orotate => PPi + H+ + Orotidylic acid  (cytosol)
   Genes: FSW8-bin-2_CDS_2217 or FSW8-bin-2_CDS_2110

15. orotidine 5 phosphate carboxy lyase UMP forming, EC 4.1.1.23
   H+ + Orotidylic acid => CO2 + UMP  (cytosol)
   Genes: FSW8-bin-2_CDS_2291

16. (S)-Dihydroorotate amidohydrolase, EC 3.5.2.3
   H2O + S-Dihydroorotate <=> H+ + N-Carbamoyl-L-aspartate  (cytosol)
   Genes: FSW8-bin-2_CDS_2296

17. 5-Methylcytosine aminohydrolase, EC 3.5.4.1
   H2O + H+ + 5-Methylcytosine => NH3 + Thymine  (cytosol)
   Genes: FSW8-bin-2_CDS_372 or FSW8-bin-2_CDS_1710

18. hydrogen carbonate L glutamine amido ligase ADP forming carbamate phosphorylating, EC 6.3.5.5
   H2O + 2 ATP + L-Glutamine + H2CO3 => 2 ADP + Phosphate + L-Glutamate + 2 H+ + Carbamoylphosphate  (cytosol)
   Genes: FSW8-bin-2_CDS_2294 and FSW8-bin-2_CDS_2295

19. Carbamoyl-phosphate:L-aspartate carbamoyltransferase, EC 2.1.3.2
   L-Aspartate + Carbamoylphosphate => Phosphate + H+ + N-Carbamoyl-L-aspartate  (cytosol)
   Genes: FSW8-bin-2_CDS_2297

20. ATP:thymidine 5'-phosphotransferase, EC 2.7.1.21
   ATP + Thymidine <=> ADP + H+ + dTMP  (cytosol)
   Genes: FSW8-bin-2_CDS_2273

21. ATP:dTMP phosphotransferase, EC 2.7.4.12, 2.7.4.13, 2.7.4.9
   ATP + H+ + dTMP <=> ADP + dTDP  (cytosol)
   Genes: FSW8-bin-2_CDS_2203

22. ATP dTDP phosphotransferase, EC 2.7.4.6
   ATP + dTDP <=> ADP + TTP  (cytosol)
   Genes: FSW8-bin-2_CDS_1933

23. Deoxycytidine aminohydrolase, EC 3.5.4.14, 3.5.4.5
   H2O + H+ + Deoxycytidine => NH3 + Deoxyuridine  (cytosol)
   Genes: FSW8-bin-2_CDS_1670 or FSW8-bin-2_CDS_2500

24. Cytidine aminohydrolase, EC 3.5.4.5
   H2O + H+ + Cytidine => NH3 + Uridine  (cytosol)
   Genes: FSW8-bin-2_CDS_1670 or FSW8-bin-2_CDS_2500

25. ATP CDP phosphotransferase, EC 2.7.4.6
   ATP + CDP <=> ADP + CTP  (cytosol)
   Genes: FSW8-bin-2_CDS_1933

26. UTP:ammonia ligase(ADP-forming), EC 6.3.4.2
   ATP + NH3 + UTP <=> ADP + Phosphate + CTP + 2 H+  (cytosol)
   Genes: FSW8-bin-2_CDS_2240 or FSW8-bin-2_CDS_1866

27. CTP aminohydrolase, EC 3.5.4.13
   H2O + CTP + H+ => NH3 + UTP  (cytosol)
   Genes: FSW8-bin-2_CDS_1370

28. UTP L glutamine amido ligase ADP forming, EC 6.3.4.2
   H2O + ATP + L-Glutamine + UTP => ADP + Phosphate + L-Glutamate + CTP + 2 H+  (cytosol)
   Genes: FSW8-bin-2_CDS_2240 or FSW8-bin-2_CDS_1866

29. ATP UDP phosphotransferase, EC 2.7.4.6
   ATP + UDP <=> ADP + UTP  (cytosol)
   Genes: FSW8-bin-2_CDS_1933

30. NADPH oxidized thioredoxin oxidoreductase, EC 1.6.4.5, 1.8.1.9
   NADPH + H+ + trdox <=> NADP + trdrd  (cytosol)
   Genes: FSW8-bin-2_CDS_1354